One subsystem of AGORA2 Bacillus cereus LCT BC244, a genome-scale metabolic model of Bacillus cereus LCT BC244, version 2.01: 6 reactions and 7 genes.

1. 2-Dehydro-3-deoxy-L-arabinonate hydro-lyase, EC 4.2.1.43
   2-Dehydro-3-deoxy-L-pentonate -> 2,5-Dioxopentanoate + Water  (cytosol)
   Genes: WP_000721966.1

2. galactarate dehydratase, EC 4.2.1.42
   D-Galactarate -> 5-Dehydro-4-deoxy-D-glucarate + Water  (cytosol)
   Genes: WP_001024147.1 or UWI_RS0125605 or UWI_RS0118160

3. 5-Dehydro-4-deoxy-D-glucarate hydro-lyase (decarboxylating), irreversible
   5-Dehydro-4-deoxy-D-glucarate + proton -> 2,5-Dioxopentanoate + Carbon dioxide + Water  (cytosol)
   Genes: WP_000168688.1

4. L-gulono-1,4-lactone oxidase (EC 1.1.3.8)
   L-ascorbate + proton <-> L-xylo-Hexulonolactone  (cytosol)
   Genes: UWI_RS0126505

5. L-gulono-1,4-lactone oxidase (EC 1.1.3.8)
   L-gulono-1,4-lactone + O2 -> Hydrogen peroxide + L-xylo-Hexulonolactone  (cytosol)
   Genes: UWI_RS0126505

6. L-Gulono-1,4-lactone lactonohydrolase
   L-gulono-1,4-lactone + Water <-> L-gulonate + proton  (cytosol)
   Genes: WP_001254065.1

Subsystem: Ascorbate and aldarate metabolism